C_reinhardtii_iCre1355_auto (ankueken/network_reduction_by_balanced_complexes): Fructose and mannose metabolism
Organism: an organism or community that the file does not name
6 reactions.
The model file names no subsystems; reactions are grouped by the subsystem or pathway that their identifiers have in BiGG, VMH, KEGG or MetaCyc, so a group may be only a fragment of its pathway.

1. Alpha-D-Glucose aldose-ketose-isomerase, EC 5.3.1.7
   glc_A -> Beta-D-fructose  (chloroplast)

2. Alpha-D-Glucose aldose-ketose-isomerase, EC 5.3.1.7
   Beta-D-fructose -> glc_A  (chloroplast)

3. D-mannose-6-phosphate aldose-ketose-isomerase, EC 5.3.1.8
   D-Mannose 6-phosphate -> Beta-D-Fructose 6-phosphate  (cytosol)

4. 6 phosphofructo 2 kinase, EC 2.7.1.105
   ATP C10H12N5O13P3 + Beta-D-Fructose 6-phosphate -> ADP C10H12N5O10P2 + D Fructose 2 6 bisphosphate C6H10O12P2 + H+  (cytosol)

5. D-Fructose-2,6-bisphosphate 2-phosphohydrolase, EC 3.1.3.46
   D Fructose 2 6 bisphosphate C6H10O12P2 + H2O -> Beta-D-Fructose 6-phosphate + Phosphate  (cytosol)

6. D-mannose-6-phosphate aldose-ketose-isomerase, EC 5.3.1.8
   Beta-D-Fructose 6-phosphate -> D-Mannose 6-phosphate  (cytosol)